A KEGG organism pathway
Organism: Escherichia coli O9 HS (commensal) (Prokaryotes > Bacteria > Enterobacteria > Escherichia)
Projected from a reference pathway through KEGG orthologs, so not all of it need apply to this organism.

[Genes]
holE (EcHS_A1933): DNA polymerase III, theta subunit [K02345; EC 2.7.7.7]
dnaQ (EcHS_A0218): DNA polymerase III, epsilon subunit [K02342; EC 2.7.7.7]
dnaE (EcHS_A0186): DNA polymerase III, alpha subunit [K02337; EC 2.7.7.7]
dnaX (EcHS_A0547): DNA polymerase III, tau and gamma subunits [K02343; EC 2.7.7.7]
holB (EcHS_A1221): DNA polymerase III, delta' subunit [K02341; EC 2.7.7.7]
holA (EcHS_A0692): DNA polymerase III, delta subunit [K02340; EC 2.7.7.7]
holD (EcHS_A4606): DNA polymerase III, psi subunit [K02344; EC 2.7.7.7]
holC (EcHS_A4515): DNA polymerase III, chi subunit [K02339; EC 2.7.7.7]
dnaN (EcHS_A3914): DNA polymerase III, beta subunit [K02338; EC 2.7.7.7]
dnaB (EcHS_A4292): replicative DNA helicase [K02314; EC 5.6.2.3]
EcHS_A0293: replicative DNA helicase homolog [K02314; EC 5.6.2.3]
dnaG (EcHS_A3246): DNA primase [K02316; EC 2.7.7.101]
ssb (EcHS_A4301): single-stranded DNA-binding protein [K03111]
rnhA (EcHS_A0219): ribonuclease H [K03469; EC 3.1.26.4]
rnhB (EcHS_A0185): ribonuclease HII [K03470; EC 3.1.26.4]
polA (EcHS_A4088): DNA polymerase I [K02335; EC 2.7.7.7]
ligB (EcHS_A3858): NAD(+)-dependent DNA ligase LigB [K01972; EC 6.5.1.2]
ligA (EcHS_A2546): DNA ligase, NAD-dependent [K01972; EC 6.5.1.2]

The pathway described above: DNA replication - Escherichia coli O9 HS (commensal)
KEGG pathway ecx03030
Class: Genetic Information Processing > Replication and repair
